17514 (SBRG/Pseudomonas_putida_GEMs): Glycine and Serine Metabolism
Organism: an organism or community that the file does not name
10 reactions and 15 genes.
The model file names no subsystems; reactions are grouped by the subsystem or pathway that their identifiers have in BiGG, VMH, KEGG or MetaCyc, so a group may be only a fragment of its pathway.

1. phosphoglycerate dehydrogenase (PGCD), EC 1.1.1.95
   3-Phospho-D-glycerate + NAD+ => 3-Phosphohydroxypyruvate + H+ + NADH  (cytosol)
   Genes: PP_5155

2. phosphoserine transaminase (PSERT), EC 2.6.1.52
   3-Phosphohydroxypyruvate + L-Glutamate => 2-Oxoglutarate + O-Phospho-L-serine  (cytosol)
   Genes: PP_1768

3. phosphoserine phosphatase L serine (PSP_L), EC 3.1.3.3
   H2O + O-Phospho-L-serine => Phosphate + L-Serine  (cytosol)
   Genes: PP_4909

4. glycine hydroxymethyltransferase (GHMT2r), EC 2.1.2.1
   L-Serine + 5,6,7,8-Tetrahydrofolate => Glycine + H2O + 5,10-Methylenetetrahydrofolate  (cytosol)
   Genes: PP_0671 or PP_0322

5. L serine dehydrogenase (LSERDHr), EC 1.1.1.276
   NADP+ + L-Serine <=> 2-Aminomalonate semialdehyde + H+ + NADPH  (cytosol)
   Genes: PP_4862 or 12633_02287

6. L serine deaminase (SERD_L), EC 4.3.1.17
   L-Serine => Ammonium + Pyruvate  (cytosol)
   Genes: PP_0297 or PP_0987

7. sarcosine oxidase (SARCOX), EC 1.5.3.1
   H2O + O2 + Sarcosine => Formaldehyde + Glycine + Hydrogen peroxide  (cytosol)
   Genes: 12633_05072 or 12633_03288 or 12633_00356

8. S-2-hydroxyglutarate oxidase (SHGO)
   (S)-2-Hydroxyglutarate + O2 => 2-Oxoglutarate + Hydrogen peroxide  (cytosol)
   Genes: PP_2910

9. D-serine deaminase (SERD_D), EC 4.3.1.18
   D-Serine => Ammonium + Pyruvate  (cytosol)
   Genes: 12633_02205

10. Glycerate kinase (GLYCK2), EC 2.7.1.165, 2.7.1.31
   ATP + (R)-Glycerate => D-Glycerate 2-phosphate + ADP + H+  (cytosol)
   Genes: 12633_02800